One subsystem of Path2Models BMID000000142743, a genome-scale metabolic model of Clostridium botulinum (strain 230613 / Type F): 16 reactions and 19 genes.
The model assigns no subsystems; reactions are grouped by the KEGG pathway of their KEGG reaction, so a group may be only a fragment of its pathway. Arrows are two-way because the pipeline did not curate directions.

reaction | equation | compartment | EC | gene rule | PMID
(S)-malate hydro-lyase (fumarate-forming) | H2O + fumarate(2-) <-> (S)-malate | intracellular | 4.2.1.2 | CBF_3608 or CBF_3609 | -
isocitrate hydro-lyase (cis-aconitate-forming) | H2O + cis-aconitate(3-) <-> isocitrate(3-) | intracellular | 4.2.1.3 | CBF_0470 | -
Isocitrate:NAD+ oxidoreductase (decarboxylating) | NAD(+) + isocitrate(3-) <-> NADH(2-) + CO(2) + 2-oxoglutarate | intracellular | 1.1.1.286, 1.1.1.41 | CBF_0471 | -
2-oxoglutarate:ferredoxin oxidoreductase (decarboxylating) | 2 H(+) + CO(2) + 2 reduced ferredoxin + succinyl-CoA(5-) <-> CoA + 2 oxidized ferredoxin + 2-oxoglutarate | intracellular | 1.2.7.3 | CBF_3588 or CBF_3589 or CBF_3590 or CBF_3591 or CBF_0736 or CBF_1693 | -
R00621 | 2 H(+) + 2-oxoglutarate + Thiamine diphosphate <-> CO(2) + 3-Carboxy-1-hydroxypropyl-ThPP | intracellular | 1.2.4.2 | CBF_0736 or CBF_1693 or CBF_3588 or CBF_3589 or CBF_3590 or CBF_3591 | -
R03316 | [Dihydrolipoyllysine-residue succinyltransferase] S-succinyldihydrolipoyllysine + Thiamine diphosphate <-> 3-Carboxy-1-hydroxypropyl-ThPP + Enzyme N6-(lipoyl)lysine | intracellular | 1.2.4.2 | CBF_0736 or CBF_1693 or CBF_3588 or CBF_3589 or CBF_3590 or CBF_3591 | -
R03270 | H(+) + [Dihydrolipoyllysine-residue acetyltransferase] S-acetyldihydrolipoyllysine + Thiamine diphosphate <-> 2-Hydroxyethyl-ThPP + Enzyme N6-(lipoyl)lysine | intracellular | 1.2.4.1 | CBF_1689 or CBF_1690 or CBF_0736 or CBF_1692 or CBF_1693 | -
pyruvate:thiamin diphosphate acetaldehydetransferase (decarboxylating) | H(+) + H(+) + pyruvate + Thiamine diphosphate <-> CO(2) + 2-Hydroxyethyl-ThPP | intracellular | 1.2.4.1, 2.2.1.6, 4.1.1.1 | CBF_1689 or CBF_1690 or CBF_0736 or CBF_1692 or CBF_1693 | -
pyruvate:ferredoxin 2-oxidoreductase (CoA-acetylating) | H(+) + CO(2) + reduced ferredoxin + acetyl-CoA(4-) <-> CoA + oxidized ferredoxin + pyruvate | intracellular | 1.2.7.-, 1.2.7.1 | CBF_1249 or CBF_2802 or CBF_0736 or CBF_1689 or CBF_1690 or CBF_1692 or CBF_1693 or CBF_2145 or CBF_3314 or CBF_3346 | -
Pyruvate:carbon-dioxide ligase (ADP-forming) | pyruvate + ATP + bicarbonate <-> H(+) + oxaloacetate + ADP + phosphate | intracellular | 6.4.1.1 | CBF_3464 | -
oxalosuccinate carboxy-lyase (2-oxoglutarate-forming) | H(+) + oxalatosuccinate(3-) <-> CO(2) + 2-oxoglutarate | intracellular | 1.1.1.41, 1.1.1.42, 4.1.1.- | CBF_0471 | -
enzyme N6-(dihydrolipoyl)lysine:NAD+ oxidoreductase | H(+) + NADH(2-) + Enzyme N6-(lipoyl)lysine <-> dihydrolipoylprotein + NAD(+) | intracellular | 1.8.1.4 | CBF_0736 or CBF_1693 or CBF_3588 or CBF_3589 or CBF_3590 or CBF_3591 or CBF_1689 or CBF_1690 or CBF_1692 | -
acetyl-CoA:enzyme N6-(dihydrolipoyl)lysine S-acetyltransferase | dihydrolipoylprotein + acetyl-CoA(4-) <-> CoA + [Dihydrolipoyllysine-residue acetyltransferase] S-acetyldihydrolipoyllysine | intracellular | 2.3.1.12 | CBF_1692 or CBF_0736 or CBF_1689 or CBF_1690 or CBF_1693 | -
succinyl-CoA:enzyme N6-(dihydrolipoyl)lysine S-succinyltransferase | dihydrolipoylprotein + succinyl-CoA(5-) <-> CoA + [Dihydrolipoyllysine-residue succinyltransferase] S-succinyldihydrolipoyllysine | intracellular | 2.3.1.61 | CBF_0736 or CBF_1693 or CBF_3588 or CBF_3589 or CBF_3590 or CBF_3591 | -
Isocitrate:NADP+ oxidoreductase | H(+) + oxalatosuccinate(3-) + NADPH <-> NADP(+) + isocitrate(3-) | intracellular | 1.1.1.42 | CBF_0471 | -
citrate hydro-lyase (cis-aconitate-forming) | H2O + cis-aconitate(3-) <-> citrate | intracellular | 4.2.1.3, 4.2.1.4 | CBF_0470 | -

Subsystem: Citrate cycle (TCA cycle)